pentose phosphate pathway (non-oxidative branch) II in an organism or community that the file does not name
Subsystem of SRR22360846_bin.1 (ParkinsonLab/Chicken_microbiome), a genome-scale metabolic model of an organism or community that the file does not name. It holds 13 reactions and 2 genes.

reaction | equation | compartment | EC | gene rule | PMID
rxn00786_c0: D-fructose-1,6-bisphosphate D-glyceraldehyde-3-phosphate-lyase (glycerone-phosphate-forming) | D-fructose-1,6-bisphosphate <=> Glyceraldehyde3-phosphate + Glycerone-phosphate | cytosol | 4.1.2.13, 4.1.2.7 | k141_15270_52791_51955 | -
rxn01334_c0: Sedoheptulose 1,7-bisphosphate D-glyceraldehyde-3-phosphate-lyase | Sedoheptulose 1,7-bisphosphate <=> D-Erythrose4-phosphate + Glycerone-phosphate | cytosol | 4.1.2.13, 4.1.2.7 | k141_15270_52791_51955 | -
rxn01870_c0: D-Fructose 1-phosphate D-glyceraldehyde-3-phosphate-lyase | D-fructose-1-phosphate <=> D-Glyceraldehyde + Glycerone-phosphate | cytosol | 4.1.2.13, 4.1.2.7 | k141_15270_52791_51955 | -
rxn15116_c0: beta-D-fructose-1,6-bisphosphate D-glyceraldehyde-3-phosphate-lyase (glycerone-phosphate-forming) | 1,6-di-O-phosphonato-beta-D-fructofuranose <=> Glyceraldehyde3-phosphate + Glycerone-phosphate | cytosol | 4.1.2.13, 4.1.2.7 | k141_15270_52791_51955 | -
rxn00785_c0: D-Fructose 6-phosphate:D-glyceraldehyde-3-phosphate glycolaldehyde transferase | D-fructose-6-phosphate + Glyceraldehyde3-phosphate <=> D-Xylulose5-phosphate + D-Erythrose4-phosphate | cytosol | 2.2.1.1 | k141_14687_7151_9106 | -
rxn01200_c0: Sedoheptulose-7-phosphate:D-glyceraldehyde-3-phosphate glycolaldehyde transferase | Glyceraldehyde3-phosphate + Sedoheptulose7-phosphate <=> ribose-5-phosphate + D-Xylulose5-phosphate | cytosol | 2.2.1.1 | k141_14687_7151_9106 | -
rxn04443_c0: sedoheptulose-7-phosphate:D-glyceraldehyde-3-phosphate glycolaldehydetransferase | ribose-5-phosphate + Aminofructose 6-phosphate <=> Sedoheptulose7-phosphate + Iminoerythrose 4-phosphate | cytosol | 2.2.1.1 | k141_14687_7151_9106 | -
rxn04678_c0: D-Sedoheptulose-7-phosphate:thiamin diphosphate glycolaldehydetransferase | Sedoheptulose7-phosphate + TPP <=> ribose-5-phosphate + 2-(1,2-Dihydroxyethyl)-TPP | cytosol | 2.2.1.1 | k141_14687_7151_9106 | -
rxn04676_c0: D-xylulose-5-phosphate:thiamin diphosphate glycolaldehydetransferase | D-Xylulose5-phosphate + TPP <=> Glyceraldehyde3-phosphate + 2-(1,2-Dihydroxyethyl)-TPP | cytosol | 2.2.1.1 | k141_14687_7151_9106 | -
rxn15228_c0: Sedoheptulose-7-phosphate:D-glyceraldehyde-3-phosphate glycolaldehyde transferase | Glyceraldehyde3-phosphate + Sedoheptulose7-phosphate <=> D-Xylulose5-phosphate + alpha-D-Ribose 5-phosphate | cytosol | 2.2.1.1 | k141_14687_7151_9106 | -
rxn15271_c0: beta-D-Fructose 6-phosphate:D-glyceraldehyde-3-phosphate glycolaldehyde transferase | Glyceraldehyde3-phosphate + 6-O-phosphonato-beta-D-fructofuranose <=> D-Xylulose5-phosphate + D-Erythrose4-phosphate | cytosol | 2.2.1.1 | k141_14687_7151_9106 | -
rxn15630_c0: sedoheptulose-7-phosphate:D-glyceraldehyde-3-phosphate glycolaldehydetransferase | Aminofructose 6-phosphate + alpha-D-Ribose 5-phosphate <=> Sedoheptulose7-phosphate + Iminoerythrose 4-phosphate | cytosol | 2.2.1.1 | k141_14687_7151_9106 | -
rxn15640_c0: D-Sedoheptulose-7-phosphate:thiamin diphosphate glycolaldehydetransferase | Sedoheptulose7-phosphate + TPP <=> 2-(1,2-Dihydroxyethyl)-TPP + alpha-D-Ribose 5-phosphate | cytosol | 2.2.1.1 | k141_14687_7151_9106 | -